One subsystem of Anaeromyxobacter dehalogenans 2CP-C (ModelSEED/ProjectNotebooks), a genome-scale metabolic model of Anaeromyxobacter dehalogenans: 5 reactions and 4 genes.
The model file names no subsystems; reactions are grouped by the subsystem or pathway that their identifiers have in BiGG, VMH, KEGG or MetaCyc, so a group may be only a fragment of its pathway.

- H+ + H2CO3 ⇌ CO2 + H2O in the cytosol. Carbonic acid hydro-lyase (EC 4.2.1.1), encoded by peg_1122.
- 2 H+ + Carbamate ⇌ NH3 + CO2 in the cytosol. carbamate hydro-lyase (EC 3.5.1.110, 4.2.1.104), spontaneous (no gene).
- NH3 + 6 Cytochrome c3+ + 2 H2O ⇌ 6 Cytochrome c2+ + 8 H+ + Nitrite in the cytosol. ammonia:ferricytochrome-c oxidoreductase (EC 1.7.2.2), encoded by peg_907 or peg_2894.
- 5 H+ + 3 NADH + Nitrite → NH3 + 3 NAD + 2 H2O in the cytosol. ammonium-hydroxide:NADP+ oxidoreductase (EC 1.6.6.-, 1.7.1.15, 1.7.1.4), encoded by peg_1960.
- 3 NADPH + 5 H+ + Nitrite → NH3 + 3 NADP + 2 H2O in the cytosol. ammonium-hydroxide:NAD(P)+ oxidoreductase (EC 1.7.1.4), encoded by peg_1960.

Subsystem: Nitrogen metabolism